A KEGG organism pathway
Organism: Serinus canaria (common canary) (Eukaryotes > Animals > Birds > Passeriformes)
The steps and any description are KEGG's general ones. This genome's genes are matched to them by orthology.

Reaction sequence 1 (genes listed for only part of it):
1. UDP-N-acetyl-alpha-D-glucosamine => N-Acetyl-D-mannosamine. UDP-N-acetyl-alpha-D-glucosamine + H2O <=> N-Acetyl-D-mannosamine + UDP (R00414, EC 3.2.1.183). Catalysed by bifunctional UDP-N-acetylglucosamine 2-epimerase / N-acetylmannosamine kinase: GNE (103821219).
2. N-Acetyl-D-mannosamine => N-Acetyl-D-mannosamine 6-phosphate. ATP + N-Acetyl-D-mannosamine <=> ADP + N-Acetyl-D-mannosamine 6-phosphate (R02705, EC 2.7.1.60). Catalysed by bifunctional UDP-N-acetylglucosamine 2-epimerase / N-acetylmannosamine kinase: GNE.
3. N-Acetyl-D-mannosamine 6-phosphate => N-Acetylneuraminate 9-phosphate. N-Acetylneuraminate 9-phosphate + Orthophosphate <=> N-Acetyl-D-mannosamine 6-phosphate + Phosphoenolpyruvate + H2O (R04435, EC 2.5.1.56, 2.5.1.57). Catalysed by sialic acid synthase: NANS (103821217).
4. N-Acetylneuraminate 9-phosphate => N-Acetylneuraminate. N-Acetylneuraminate 9-phosphate + H2O <=> N-Acetylneuraminate + Orthophosphate (R01805, EC 3.1.3.29). Catalysed by N-acylneuraminate-9-phosphatase: NANP (103821718).
5. N-Acetylneuraminate <=> CMP-N-acetylneuraminate. CTP + N-Acetylneuraminate <=> Diphosphate + CMP-N-acetylneuraminate (R01117, EC 2.7.7.43). Catalysed by N-acylneuraminate/3-deoxy-D-glycero-D-galacto-nononate cytidylyltransferase: CMAS (103819571).
6. CMP-N-acetylneuraminate <=> CMP-N-glycoloylneuraminate. Reaction R01115. No gene is listed for this step.

Reaction sequence 2:
1. D-Fructose 6-phosphate => D-Glucosamine 6-phosphate. L-Glutamine + D-Fructose 6-phosphate <=> L-Glutamate + D-Glucosamine 6-phosphate (R00768, EC 2.6.1.16). Catalysed by glutamine---fructose-6-phosphate transaminase (isomerizing): GFPT2 (103817285), GFPT1 (103822727).
2. D-Glucosamine 6-phosphate => N-Acetyl-D-glucosamine 6-phosphate. Acetyl-CoA + D-Glucosamine 6-phosphate <=> CoA + N-Acetyl-D-glucosamine 6-phosphate (R02058, EC 2.3.1.4). Catalysed by glucosamine-phosphate N-acetyltransferase: GNPNAT1 (103826316).
3. N-Acetyl-D-glucosamine 6-phosphate <=> N-Acetyl-alpha-D-glucosamine 1-phosphate (R08193, EC 5.4.2.3). Catalysed by phosphoacetylglucosamine mutase: PGM3 (103819551).
4. N-Acetyl-alpha-D-glucosamine 1-phosphate => UDP-N-acetyl-alpha-D-glucosamine. UTP + N-Acetyl-alpha-D-glucosamine 1-phosphate <=> Diphosphate + UDP-N-acetyl-alpha-D-glucosamine (R00416, EC 2.7.7.23). Catalysed by UDP-N-acetylglucosamine/UDP-N-acetylgalactosamine diphosphorylase: UAP1L1 (103819203), UAP1 (103824325).

Reaction sequence 3:
1. alpha-D-Glucose => alpha-D-Glucose 6-phosphate. ATP + alpha-D-Glucose <=> ADP + alpha-D-Glucose 6-phosphate (R01786, EC 2.7.1.1, 2.7.1.2). Catalysed by hexokinase: HK3 (103817507), 103822724, HKDC1 (103823724), HK1 (103823725); glucokinase: GCK (108963196).
2. alpha-D-Glucose 6-phosphate => D-Glucose 1-phosphate. D-Glucose 1-phosphate <=> alpha-D-Glucose 6-phosphate (R00959, EC 5.4.2.2). Catalysed by phosphoglucomutase: PGM1 (103815068); phosphoglucomutase / phosphopentomutase: PGM2 (103824722).
3. D-Glucose 1-phosphate => UDP-glucose. UTP + D-Glucose 1-phosphate <=> Diphosphate + UDP-glucose (R00289, EC 2.7.7.9). Catalysed by UTP--glucose-1-phosphate uridylyltransferase: UGP2 (103821348).

Reaction sequence 4:
1. D-Mannose => D-Mannose 6-phosphate. ATP + D-Mannose <=> ADP + D-Mannose 6-phosphate (R01326, EC 2.7.1.1). Catalysed by hexokinase: HK3, 103822724, HKDC1, HK1.
2. D-Mannose 6-phosphate <=> D-Mannose 1-phosphate (R01818, EC 5.4.2.8). Catalysed by phosphomannomutase: PMM1 (103813300), PMM2 (103817736).
3. D-Mannose 1-phosphate => GDP-mannose. GTP + D-Mannose 1-phosphate <=> Diphosphate + GDP-mannose (R00885, EC 2.7.7.13). Catalysed by mannose-1-phosphate guanylyltransferase: GMPPA (103814674), GMPPB (103816951).

Reaction sequence 5:
1. alpha-D-Galactose => alpha-D-Galactose 1-phosphate. ATP + alpha-D-Galactose <=> ADP + alpha-D-Galactose 1-phosphate (R01092, EC 2.7.1.6). Catalysed by galactokinase: GALK1 (103819854).
2. alpha-D-Galactose 1-phosphate => UDP-alpha-D-galactose. UDP-glucose + alpha-D-Galactose 1-phosphate <=> D-Glucose 1-phosphate + UDP-alpha-D-galactose (R00955, EC 2.7.7.12). Catalysed by UDPglucose--hexose-1-phosphate uridylyltransferase: GALT (103820680).

Reaction sequence 6:
1. GDP-mannose => GDP-4-dehydro-6-deoxy-D-mannose. GDP-mannose <=> GDP-4-dehydro-6-deoxy-D-mannose + H2O (R00888, EC 4.2.1.47). Catalysed by GDPmannose 4,6-dehydratase: GMDS (103815221).
2. GDP-4-dehydro-6-deoxy-D-mannose => GDP-L-fucose. GDP-L-fucose + NADP+ <=> GDP-4-dehydro-6-deoxy-D-mannose + NADPH + H+ (R05692, EC 1.1.1.271). Catalysed by GDP-L-fucose synthase: GFUS (103825410).

Reaction sequence 7:
1. L-Fucose => L-Fucose 1-phosphate. ATP + L-Fucose <=> ADP + L-Fucose 1-phosphate (R03161, EC 2.7.1.52). Catalysed by fucokinase: FCSK (103816829).
2. L-Fucose 1-phosphate => GDP-L-fucose. GTP + L-Fucose 1-phosphate <=> Diphosphate + GDP-L-fucose (R01951, EC 2.7.7.30). Catalysed by fucose-1-phosphate guanylyltransferase: FPGT (108961819).

Reaction sequence 8 (genes listed for only part of it):
1. UDP-glucose => UDP-glucuronate. UDP-glucose + H2O + 2 NAD+ <=> UDP-glucuronate + 2 NADH + 2 H+ (R00286, EC 1.1.1.22). Catalysed by UDPglucose 6-dehydrogenase: UGDH (103824825).
2. UDP-glucuronate => UDP-D-xylose. UDP-glucuronate <=> UDP-D-xylose + CO2 (R01384, EC 4.1.1.35). Catalysed by UDP-glucuronate decarboxylase: UXS1 (103812378).
3. UDP-D-xylose <=> UDP-L-arabinose. Reaction R01473. No gene is listed for this step.

Further reactions:
* dTDP-glucose => dTDP-4-oxo-6-deoxy-D-glucose. dTDP-glucose <=> dTDP-4-oxo-6-deoxy-D-glucose + H2O (R06513, EC 4.2.1.46). Catalysed by dTDP-glucose 4,6-dehydratase: TGDS (103812604).
* D-Fructose 6-phosphate <=> D-Mannose 6-phosphate. D-Mannose 6-phosphate <=> D-Fructose 6-phosphate (R00772, EC 5.3.1.8). Catalysed by mannose-6-phosphate isomerase: MPI (103823189).
* N-Acetyl-alpha-D-galactosamine 1-phosphate => UDP-N-acetyl-D-galactosamine. UTP + N-Acetyl-alpha-D-galactosamine 1-phosphate <=> Diphosphate + UDP-N-acetyl-D-galactosamine (R10183, EC 2.7.7.83). Catalysed by UDP-N-acetylglucosamine/UDP-N-acetylgalactosamine diphosphorylase: UAP1L1, UAP1.
* D-Mannose 6-phosphate => 3-Deoxy-D-glycero-D-galacto-non-2-ulopyranosonate 9-phosphate. Phosphoenolpyruvate + D-Mannose 6-phosphate + H2O <=> 3-Deoxy-D-glycero-D-galacto-non-2-ulopyranosonate 9-phosphate + Orthophosphate (R11439, EC 2.5.1.132). Catalysed by sialic acid synthase: NANS.
* 3-Deoxy-D-glycero-D-galacto-non-2-ulopyranosonate => CMP-3-deoxy-D-glycero-D-galacto-non-2-ulopyranosonate. CTP + 3-Deoxy-D-glycero-D-galacto-non-2-ulopyranosonate <=> Diphosphate + CMP-3-deoxy-D-glycero-D-galacto-non-2-ulopyranosonate (R11441, EC 2.7.7.92). Catalysed by N-acylneuraminate/3-deoxy-D-glycero-D-galacto-nononate cytidylyltransferase: CMAS.
* myo-Inositol => D-Glucuronate. myo-Inositol + Oxygen <=> D-Glucuronate + H2O (R01184, EC 1.13.99.1). Catalysed by inositol oxygenase: MIOX (103825425).
* UDP-glucose <=> UDP-alpha-D-galactose (R00291, EC 5.1.3.2). Catalysed by UDP-glucose 4-epimerase: GALE (103823507).
* alpha-D-Glucose 6-phosphate <=> D-Fructose 6-phosphate (R13199, EC 5.3.1.9). Catalysed by glucose-6-phosphate isomerase: GPI (103821187).
* D-Fructose => D-Fructose 6-phosphate. ATP + D-Fructose <=> ADP + D-Fructose 6-phosphate (R00760, EC 2.7.1.1). Catalysed by hexokinase: HK3, 103822724, HKDC1, HK1.
* D-Glucosamine => D-Glucosamine 6-phosphate. ATP + D-Glucosamine <=> ADP + D-Glucosamine 6-phosphate (R01961, EC 2.7.1.1). Catalysed by hexokinase: HK3, 103822724, HKDC1, HK1.
* N-Acetyl-D-galactosamine => N-Acetyl-alpha-D-galactosamine 1-phosphate. N-Acetyl-D-galactosamine + ATP <=> N-Acetyl-alpha-D-galactosamine 1-phosphate + ADP (R08967, EC 2.7.1.157). Catalysed by N-acetylgalactosamine kinase: GALK2 (103816023).

Name of this pathway: Biosynthesis of nucleotide sugars - Serinus canaria (common canary)
KEGG pathway scan01250
Class: Pathway map

Modules complete in this genome:
* UDP-Glc biosynthesis, Glc => UDP-Glc (M00549)
* UDP-Gal biosynthesis, Gal => UDP-Gal (M00554)
* UDP-GlcNAc biosynthesis, eukaryotes, Fru-6P => UDP-GlcNAc (M00892)
* CMP-Neu5Ac/Neu5Gc biosynthesis, animals, UDP-GlcNAc => CMP-Neu5Ac => CMP-Neu5Gc (M00955)
* GDP-L-Fuc biosynthesis, GDP-Man => GDP-L-Fuc (M01016)
* GDP-Man biosynthesis, Man => GDP-Man (M01015)
* GDP-L-Fuc biosynthesis, L-Fuc => GDP-L-Fuc (M01001)
* GDP-Man biosynthesis, Fru-6P => GDP-Man (M01000)
